Bisphenol degradation in Pseudonocardia dioxanivorans (strain ATCC 55486 / DSM 44775 / JCM 13855 / CB1190)
Subsystem of Path2Models BMID000000141420, a genome-scale metabolic model of Pseudonocardia dioxanivorans (strain ATCC 55486 / DSM 44775 / JCM 13855 / CB1190). It holds 5 reactions and 8 genes.
The model assigns no subsystems; reactions are grouped by the KEGG pathway of their KEGG reaction, so a group may be only a fragment of its pathway. Arrows are two-way because the pipeline did not curate directions.

- H2O + 4-hydroxyphenyl acetate + NADP(+) <-> H(+) + 4'-hydroxyacetophenone + dioxygen + NADPH in the intracellular. (4-hydroxyphenyl)ethan-1-one,NADPH:oxygen oxidoreductase (ester-forming) (EC 1.14.13.84), encoded by Psed_2079 or Psed_2677.
- H2O + 1,2-bis(4-hydroxyphenyl)propan-2-ol + NAD(+) <-> H(+) + NADH(2-) + bisphenol A + dioxygen in the intracellular. R06883 (EC 1.14.-.-), encoded by Psed_1700 or Psed_2030 or Psed_2535 or Psed_2618 or Psed_2740 or Psed_3788.
- H2O + 2,3-Bis(4-hydroxyphenyl)-1,2-propanediol + NAD(+) <-> H(+) + NADH(2-) + 2,2-bis(4-hydroxyphenyl)-1-propanol + dioxygen in the intracellular. R06888 (EC 1.14.-.-), encoded by Psed_1700 or Psed_2030 or Psed_2535 or Psed_2618 or Psed_2740 or Psed_3788.
- Bis(4-hydroxyphenyl)methane <-> Bis(4-hydroxyphenyl)methanol in the intracellular. R09102 (EC 1.14.-.-), encoded by Psed_1700 or Psed_2030 or Psed_2535 or Psed_2618 or Psed_2740 or Psed_3788.
- 4,4'-Dihydroxybenzophenone <-> 4-Hydroxyphenyl-4-hydroxybenzoate in the intracellular. R09104 (EC 1.14.-.-), encoded by Psed_1700 or Psed_2030 or Psed_2535 or Psed_2618 or Psed_2740 or Psed_3788.